Porphyrin and chlorophyll metabolism in Saccharomyces cerevisiae S288C
Subsystem of The Consensus Genome-Scale Metabolic Model of Yeast (hongzhonglu/digital_cell_course), a genome-scale metabolic model of Saccharomyces cerevisiae S288C. It holds 12 reactions and 20 genes.

reaction | equation | compartment | EC | gene rule | PMID
r_0081: 5-aminolevulinate synthase | H+ + L-glycine + succinyl-CoA => 5-aminolevulinate + CO2 + CoA | mitochondrion | 2.3.1.37 | HEM1 [YDR232W] | -
r_0935: porphobilinogen synthase | 2 5-aminolevulinate => H+ + 2 H2O + porphobilinogen | cytoplasm | 4.2.1.24 | HEM2 [YGL040C] | -
r_0557: hydroxymethylbilane synthase | H2O + 4 porphobilinogen => 4 ammonium + preuroporphyrinogen | cytoplasm | 2.5.1.61 | HEM3 [YDL205C] | -
r_1083: uroporphyrinogen-III synthase | preuroporphyrinogen => H2O + uroporphyrinogen III | cytoplasm | 4.2.1.75 | HEM4 [YOR278W] | -
r_1081: uroporphyrinogen decarboxylase (uroporphyrinogen III) | 4 H+ + uroporphyrinogen III => 4 CO2 + coproporphyrinogen III | cytoplasm | 4.1.1.37 | HEM12 [YDR047W] | -
r_0304: coproporphyrinogen oxidase (O2 required) | coproporphyrinogen III + 2 H+ + oxygen => 2 CO2 + 2 H2O + protoporphyrinogen | cytoplasm | 1.3.3.3 | HEM13 [YDR044W] | -
r_0942: protoporphyrinogen oxidase | 3 oxygen + 2 protoporphyrinogen => 6 H2O + 2 protoporphyrin | mitochondrion | 1.3.3.4 | HEM14 [YER014W] | -
r_0436: ferrochelatase | iron(2+) + protoporphyrin => ferroheme b + 2 H+ | mitochondrion | 4.99.1.1 | HEM15 [YOR176W] | -
r_0531: Heme O synthase | farnesyl diphosphate + ferroheme b + H2O => diphosphate + heme o | mitochondrion | 2.5.1.- | COX10 [YPL172C] | 11788607
r_0530: heme O monooxygenase | heme o + NADH + oxygen => H2O + heme a + NAD | mitochondrion | 1.18.1.6 | COX15 [YER141W] or (ARH1 [YDR376W] and YAH1 [YPL252C]) | 11788607
r_4217: Fe(II):oxygen oxidoreductase; Fe2+:oxygen oxidoreductase | 4 H+ + 4 iron(2+) + oxygen <=> 2 H2O + 4 iron(3+) | mitochondrion | 1.16.3.1 | YFH1 [YDL120W] | -
r_4275: Fe(II):NADP+ oxidoreductase | NADPH [cytoplasm] + 2 iron(3+) [extracellular] <=> H+ [cytoplasm] + 2 iron(2+) [cytoplasm] + NADP(+) [cytoplasm] | several | 1.16.1.7 | FRE8 [YLR047C] or FRE2 [YKL220C] or FRE1 [YLR214W] or FRE4 [YNR060W] or FRE7 [YOL152W] or FRE3 [YOR381W] or FRE5 [YOR384W] | -

Genes: HEM1, HEM13, HEM15, COX15, ARH1, YAH1, COX10, HEM3, HEM2, HEM14, HEM12, HEM4, YFH1, FRE8, FRE2, FRE1, FRE4, FRE7, FRE3, FRE5